Pathway: Bacterial chemotaxis - Pseudomonas sp. AN-1
KEGG pathway psao02030
Organism: Pseudomonas sp. AN-1 (Prokaryotes > Bacteria > other Gammaproteobacteria > Pseudomonas)
Derived from the reference map by orthology, which does not show that the pathway is active here.
Only part of this genome's gene assignments is listed here.
Class: Cellular Processes > Cell motility

Chemotaxis is the process by which cells sense chemical gradients in their environment and then move towards more favorable conditions. In chemotaxis, events at the receptors control autophosphorylation of the CheA histidine kinase, and the phosphohistidine is the substrate for the response regulator CheY, which catalyzes the transfer of the phosphoryl group to a conserved aspartate. The resulting CheY-P can interact with the switch mechanism in the motor. This interaction causes a change in behavior, such as in direction or speed of rotation of flagella.

## Interactions and regulation (reference wiring, genes placed by orthology)
  Key: -> activation, -| inhibition, => induced expression, =| repressed expression, --- binding, -+- dissociation, ..> indirect effect, -/- lost interaction, ... state change.
  cheA -> SK095_05475 [cheB] (phosphorylation)
  fliM ..> SK095_05360 [motA]

## Genes
  SK095_05480: CheR family methyltransferase [K00575; EC 2.1.1.80]
  fliM (SK095_05600): flagellar motor switch protein FliM [K02416]
  SK095_05360: MotA/TolQ/ExbB proton channel family protein [K02556]
  cheA (SK095_05510): (GenBank) chemotaxis protein CheA [K03407; EC 2.7.13.3]
  SK095_05475: chemotaxis response regulator protein-glutamate methylesterase [K03412; EC 3.1.1.61, 3.5.1.44]
